One subsystem of Generated by homology with MetaCyc database (JunGeng/Microbiota-D3), a genome-scale metabolic model of Haemophilus haemolyticus: 7 reactions and 8 genes.

1. cysteine desulfurase;L-cysteine:[protein cysteine] sulfurtransferase
   L-cysteine + -Cys- → L-alanine + C15812  (system)
   Genes: WP_005645193.1
   Rhea 17458; KEGG R07460

2. GTP 3',8'-cyclase, EC 4.1.99.22
   A(H2) + GTP + S-Adenosyl-L-methionine → an oxidized electron carrier + 5'-deoxyadenosine + (8S)-3',8-cyclo-7,8-dihydroguanosine 5'-triphosphate + L-methionine + H+  (system)
   Genes: WP_005645509.1
   Rhea 26378; KEGG R09394

3. cyclic pyranopterin monophosphate synthase, EC 4.6.1.17
   (8S)-3',8-cyclo-7,8-dihydroguanosine 5'-triphosphate → diphosphate + cyclic pyranopterin phosphate  (system)
   Genes: WP_005625811.1
   Rhea 49581

4. molybdopterin synthase, EC 2.8.1.12
   cyclic pyranopterin phosphate + 2 Thiocarboxylated-MPT-synthases + H2O → molybdopterin + 2 C-terminal Gly-Gly residue + 4 H+  (system)
   Genes: WP_005645376.1 or WP_005645517.1
   Rhea 26334

5. molybdopterin adenylyltransferase, EC 2.7.7.75
   ATP + molybdopterin + H+ → molybdopterin adenine dinucleotide + diphosphate  (system)
   Genes: mog
   Rhea 31332

6. molybdopterin molybdotransferase, EC 2.10.1.1
   molybdate + molybdopterin adenine dinucleotide + H+ → AMP + MoO2-molybdopterin cofactor + H2O  (system)
   Genes: WP_005645356.1
   Rhea 35048; KEGG R09735

7. molybdopterin-synthase adenylyltransferase, EC 2.7.7.80
   ATP + C-terminal Gly-Gly residue + H+ → Carboxyadenylated-MPT-synthases + diphosphate  (system)
   Genes: WP_005645512.1
   Rhea 43617

Genes: WP_005645193.1, WP_005645512.1, WP_005645356.1, mog, WP_005645376.1, WP_005645517.1, WP_005645509.1, WP_005625811.1

Subsystem: molybdenum cofactor biosynthesis